bin7.fa_assembly.RAST.mdl (vicru93/Community-scale-metabolic-modelling-in-AD): Lysine degradation
Organism: an organism or community that the file does not name
3 reactions and 2 genes.
The model file names no subsystems; reactions are grouped by the subsystem or pathway that their identifiers have in BiGG, VMH, KEGG or MetaCyc, so a group may be only a fragment of its pathway.

reaction | equation | compartment | EC | gene rule | PMID
L-lysine carboxy-lyase (cadaverine-forming) | L-Lysine + H+ => CO2 + Cadaverine | cytosol | 4.1.1.18 | bin7.fa_assembly.RAST.CDS.645 | -
(3S)-3,6-Diaminohexanoate 5,6-aminomutase | L-beta-Lysine <=> (3S,5S)-3,5-Diaminocaproate | cytosol | 5.4.3.3 | bin7.fa_assembly.RAST.CDS.1282 | -
6-Amino-2-oxohexanoate cyclation | 2-Oxo-6-aminocaproate => H2O + H+ + delta1-Piperideine-2-carboxylate | cytosol | - | - | -